Lysine metabolism in Helicobacter pylori GAM119Bi
Subsystem of AGORA2 Helicobacter pylori GAM119Bi, a genome-scale metabolic model of Helicobacter pylori GAM119Bi, version 2.01. It holds 12 reactions and 16 genes.
Reactions are grouped by the subsystem they have in other AGORA2 strains.

- N2-Acetyl-L-aminoadipyl-delta-phosphate + NADPH → N2-Acetyl-L-aminoadipate semialdehyde + NADP+ + phosphate in the cytoplasm. Lysine biosynthesis AAA pathway 2/AcetylCoA to Lysine, encoded by HMPREF1400_RS04050 or WP_001936624.1.
- H2O + Lysopine + NADP+ ⇌ H+ + L-lysine + NADPH + Pyruvate in the cytoplasm. N2-(D-1-carboxylethyl)-L-lysine:NADP+ oxidoreductase (L-lysine-forming), encoded by WP_001937303.1 or HMPREF1400_RS08250.
- H+ + L-lysine → 1,5-Diaminopentane + CO2 in the cytoplasm. lysine decarboxylase (EC 4.1.1.18), encoded by HMPREF1400_RS05585 or WP_001158541.1.
- L-Aspartate 4-semialdehyde + Pyruvate ⇌ 4-hydroxy-tetrahydrodipicolinate + H2O + H+ in the cytoplasm. 4-hydroxy-tetrahydrodipicolinate synthase, encoded by 1159028.3.1217.peg.
- 4-hydroxy-tetrahydrodipicolinate + H+ + NADH ⇌ H2O + NAD+ + 2,3,4,5-Tetrahydrodipicolinate in the cytoplasm. 4-hydroxy-tetrahydrodipicolinate reductase, encoded by 1159028.3.823.peg.
- H2O + Succinyl-CoA + 2,3,4,5-Tetrahydrodipicolinate → CoA + N-Succinyl-2-L-amino-6-oxoheptanedioate in the cytoplasm. tetrahydrodipicolinate succinylase (EC 2.3.1.117), encoded by 1159028.3.1454.peg.
- 2-Oxoglutarate + N-Succinyl-LL-2,6-diaminoheptanedioate ⇌ L-glutamate + N-Succinyl-2-L-amino-6-oxoheptanedioate in the cytoplasm. succinyldiaminopimelate transaminase (EC 2.6.1.17), encoded by 1159028.3.1456_9.peg.
- H2O + NAD+ + L-saccharopinate(1-) ⇌ L-allysine + L-glutamate + H+ + NADH in the cytoplasm. N6-(L-1,3-Dicarboxypropyl)-L-lysine:NAD+ oxidoreductase, encoded by WP_001936684.1.
- H2O + N6-Acetyl-LL-2,6-diaminoheptanedioate ⇌ LL-2,6-Diaminoheptanedioate + Acetate in the cytoplasm. N-acetyl-L,L-diaminopimelate deacetylase (EC 3.5.1.47), encoded by 1159028.3.1518_17.peg.
- LL-2,6-Diaminoheptanedioate ⇌ meso-2,6-Diaminoheptanedioate in the cytoplasm. diaminopimelate epimerase (EC 5.1.1.7), encoded by WP_001937168.1 or HMPREF1400_RS07290.
- meso-2,6-Diaminoheptanedioate + H+ → CO2 + L-lysine in the cytoplasm. diaminopimelate decarboxylase (EC 4.1.1.20), encoded by 1159028.3.1221_21.peg.
- H2O + N-Succinyl-LL-2,6-diaminoheptanedioate → LL-2,6-Diaminoheptanedioate + Succinate in the cytoplasm. succinyl-diaminopimelate desuccinylase (EC 3.5.1.18), encoded by 1159028.3.702.peg.